Pyrimidine metabolism in Saccharomyces cerevisiae S288C
Subsystem of Model Exported from COBRA Toolbox (hongzhonglu/yeast_GEM_multi_omics_analysis), a genome-scale metabolic model of Saccharomyces cerevisiae S288C. It holds 54 reactions and 24 genes.

- 2 ATP + bicarbonate + H2O + L-glutamine → 2 ADP + carbamoyl phosphate + 2 H+ + L-glutamate + phosphate in the cytoplasm. carbamoyl-phosphate synthase (glutamine-hydrolysing), encoded by URA2 and CPA2 and CPA1.
- carbamoyl phosphate + L-aspartate → H+ + N-carbamoyl-L-aspartate + phosphate in the cytoplasm. aspartate carbamoyltransferase, encoded by URA2.
- (S)-dihydroorotate + H2O ⇌ H+ + N-carbamoyl-L-aspartate in the cytoplasm. dihydroorotase, encoded by URA4.
- dCMP + H+ + H2O ⇌ ammonium + dUMP in the cytoplasm. dCMP deaminase, encoded by DCD1.
- 5,10-methylenetetrahydrofolate + dUMP → dihydrofolic acid + dTMP in the cytoplasm. thymidylate synthase, encoded by CDC21.
- ATP + dUMP → ADP + dUDP in the cytoplasm. uridylate kinase (dUMP), encoded by URA6.
- ATP + dUDP ⇌ ADP + dUTP in the cytoplasm. nucleoside diphosphate kinase, encoded by YNK1.
- dUMP + H2O → 2'-deoxyuridine + phosphate in the cytoplasm. 5'-nucleotidase (dUMP), no gene assigned.
- 2'-deoxyuridine + ATP → ADP + dUMP + H+ in the cytoplasm. deoxyuridine kinase (ATP:deoxyuridine), no gene assigned.
- (S)-dihydroorotate + fumarate → orotate + succinate in the cytoplasm. dihydoorotic acid dehydrogenase, encoded by URA1.
- diphosphate + orotidine 5'-(dihydrogen phosphate) ⇌ orotate + PRPP in the cytoplasm. orotate phosphoribosyltransferase, encoded by URA5 or URA10.
- H2O + UDP → H+ + phosphate + UMP in the cytoplasm. nucleoside diphosphatase, encoded by YND1.
- ATP + UMP → ADP + UDP in the cytoplasm. UMP kinase, encoded by URA6.
- ATP + dTDP → ADP + dTTP in the cytoplasm. nucleoside diphosphate kinase, encoded by YNK1.
- ATP + UDP → ADP + UTP in the cytoplasm. nucleoside-diphosphate kinase (ATP:UDP), encoded by YNK1.
- ammonium + ATP + UTP → ADP + CTP + 2 H+ + phosphate in the cytoplasm. CTP synthase (NH3), encoded by URA7 or URA8.
- CTP + H2O → CDP + H+ + phosphate in the cytoplasm. nucleoside triphosphatase, encoded by YND1.
- CDP + H2O → CMP + H+ + phosphate in the cytoplasm. nucleoside diphosphatase, encoded by YND1.
- ATP + CDP → ADP + CTP in the cytoplasm. nucleoside diphosphate kinase, encoded by YNK1.
- CTP + H+ + TRX1 → dCTP + H2O + TRX1 disulphide in the cytoplasm. ribonucleoside-triphosphate reductase (CTP), encoded by TRX2. alternative MetaNetX ID MNXR137378 (PR #220) | model.S(601,742) curated (PR #222)
- CDP + H+ + TRX1 → dCDP + H2O + TRX1 disulphide in the cytoplasm. ribonucleotide reductase, encoded by RNR1 or RNR4 or RNR3 or RNR2. alternative MetaNetX ID MNXR137339 (PR #220) | model.S(601,747) curated (PR #222)
- ATP + dCDP → ADP + dCTP in the cytoplasm. nucleoside diphosphate kinase, encoded by YNK1.
- ATP + dCMP ⇌ ADP + dCDP in the cytoplasm. cytidylate kinase (dCMP), encoded by URA6.
- H2O + UTP → H+ + phosphate + UDP in the cytoplasm. nucleoside triphosphatase, encoded by YND1.
- H+ + UTP + TRX1 → dUTP + H2O + TRX1 disulphide in the cytoplasm. ribonucleoside-triphosphate reductase (UTP), encoded by TRX2. alternative MetaNetX ID MNXR137379 (PR #220) | model.S(601,744) curated (PR #222)
- H+ + orotidine 5'-(dihydrogen phosphate) → CO2 + UMP in the cytoplasm. orotidine-5'-phosphate decarboxylase, encoded by URA3.
- CDP + H+ + TRX1 → dCDP + H2O + TRX1 disulphide in the cytoplasm. ribonucleotide reductase, encoded by RNR1 or RNR4 or RNR3 or RNR2. alternative MetaNetX ID MNXR137339 (PR #220) | model.S(607,748) curated (PR #222)
- ATP + UMP → ADP + UDP in the cytoplasm. UMP kinase, encoded by URA6.
- ATP + dUMP → ADP + dUDP in the cytoplasm. uridylate kinase (dUMP), encoded by URA6.
- CMP + H2O → cytosine + ribose-5-phosphate in the cytoplasm. CMP nucleosidase, no gene assigned.
- cytosine + H+ + H2O → ammonium + uracil in the cytoplasm. cytosine deaminase, encoded by FCY1.
- phosphate + uridine ⇌ alpha-D-ribose 1-phosphate(2-) + uracil in the cytoplasm. pyrimidine-nucleoside phosphorylase (uracil), no gene assigned.
- ATP + CMP → ADP + CDP in the cytoplasm. cytidylate kinase (CMP), encoded by URA6.
- H2O + uridine 2'-phosphate → phosphate + uridine in the cytoplasm. alkaline phosphatase, no gene assigned.
- ATP + uridine → ADP + H+ + UMP in the cytoplasm. uridine kinase (ATP:uridine), encoded by DAS2 or URK1.
- GTP + uridine → GDP + H+ + UMP in the cytoplasm. uridine kinase (GTP:uridine), encoded by DAS2 or URK1.
- H2O + uridine → D-ribose + uracil in the cytoplasm. uridine hydrolase, encoded by URH1.
- H2O + 3'-UMP → phosphate + uridine in the cytoplasm. Uridine 3'-monophosphate phosphohydrolase, no gene assigned.
- H2O + cytidine 2'-phosphate → cytidine + phosphate in the cytoplasm. alkaline phosphatase, no gene assigned.
- ATP + cytidine → ADP + CMP + H+ in the cytoplasm. cytidine kinase (ATP), encoded by URK1 or DAS2. New rxns from databases curation (PR #304)
- cytidine + H2O → cytosine + D-ribose in the cytoplasm. cytidine nucleosidase, encoded by URH1. New rxns from databases curation (PR #304)
- H2O + thymidine 3'-monophosphate → phosphate + thymidine in the cytoplasm. deoxynucleotide 3'-phosphatase, no gene assigned.
- ATP + thymidine → ADP + dTMP + H+ in the cytoplasm. thymidine kinase (ATP:thymidine), no gene assigned.
- H2O + thymidine 5'-monophosphate → phosphate + thymidine in the cytoplasm. nucleotide-specific phosphatase (thymidine 5'-monophosphate), no gene assigned. added after the Biolog update (PR #149); thymidine 5'-monophosphate_P Source
- H+ + H2O + 5-methylcytosine → ammonium + thymine in the cytoplasm. 5-methylcytosine deaminase, encoded by FCY1. New rxns from databases curation (PR #304)
- ATP + CDP → ADP + CTP in the cytoplasm. nucleoside diphosphate kinase, encoded by YNK1. New rxns from databases curation (PR #304)
- ATP + dADP → ADP + dATP in the cytoplasm. nucleoside diphosphate kinase, encoded by YNK1. New rxns from databases curation (PR #304)
- ATP + dCDP → ADP + dCTP in the cytoplasm. nucleoside diphosphate kinase, encoded by YNK1. New rxns from databases curation (PR #304)
- ATP + dGDP → ADP + dGTP in the cytoplasm. nucleoside diphosphate kinase, encoded by YNK1. New rxns from databases curation (PR #304)
- ATP + dTDP → ADP + dTTP in the cytoplasm. nucleoside diphosphate kinase, encoded by YNK1. New rxns from databases curation (PR #304)
- ATP + GDP → ADP + GTP in the cytoplasm. nucleoside diphosphate kinase, encoded by YNK1. New rxns from databases curation (PR #304)
- ATP + IDP → ADP + ITP in the cytoplasm. nucleoside diphosphate kinase, encoded by YNK1. New rxns from databases curation (PR #304)
- ATP + dIDP ⇌ ADP + dITP in the cytoplasm. nucleoside diphosphate kinase, encoded by YNK1. New rxns from databases curation (PR #304)
- ATP + dUDP ⇌ ADP + dUTP in the cytoplasm. nucleoside diphosphate kinase, encoded by YNK1. New rxns from databases curation (PR #304)

Genes: URA2, CPA2, CPA1, URA7, URA8, FCY1, DCD1, URA4, URA1, YND1, YNK1, URA5, URA10, URA3, TRX2, RNR1, RNR4, RNR3, RNR2, CDC21, URA6, DAS2, URK1, URH1